Biosynthesis of various plant secondary metabolites - Delftia sp. HK171
KEGG pathway dhk00999
Organism: Delftia sp. HK171 (Prokaryotes > Bacteria > Betaproteobacteria > Delftia)
Derived from the reference map by orthology, which does not show that the pathway is active here.
Class: Metabolism > Biosynthesis of other secondary metabolites

## Reactions
L-Methionine => S-Adenosyl-L-methionine. Orthophosphate + Diphosphate + S-Adenosyl-L-methionine <=> ATP + L-Methionine + H2O (R00177, EC 2.5.1.6). Catalysed by S-adenosylmethionine synthetase: BO996_26110.
3-Dehydroshikimate => 3,5-Dehydroshikimate. 3-Dehydroshikimate + NADP+ <=> 3,5-Dehydroshikimate + NADPH + H+ (R12885, EC 1.1.1.25). Catalysed by shikimate dehydrogenase: BO996_07445.
